2-Oxocarboxylic acid metabolism - Flagellimonas rhodophyticola
KEGG pathway frh01210
Organism: Flagellimonas rhodophyticola (Prokaryotes > Bacteria > Bacteroidota > Flagellimonas)
Genes are placed on KEGG's reference pathway by orthology. The organism may not use every step.
Only part of this genome's gene assignments is listed here.
Class: Pathway map

[Isoleucine biosynthesis, pyruvate => 2-oxobutanoate (module M00535, complete in this genome)]
Step 1: Pyruvate => (R)-2-Methylmalate. Reaction R07399.
Step 2: (R)-2-Methylmalate => 2-Methylmaleate. (R)-2-Methylmalate <=> 2-Methylmaleate + H2O (R03896, EC 4.2.1.35). Catalysed by 3-isopropylmalate/(R)-2-methylmalate dehydratase small subunit: leuD (ACOKFG_12370).
Step 3: 2-Methylmaleate => D-erythro-3-Methylmalate. 2-Methylmaleate + H2O <=> D-erythro-3-Methylmalate (R03898, EC 4.2.1.35). Catalysed by 3-isopropylmalate/(R)-2-methylmalate dehydratase small subunit: leuD.
Step 4: D-erythro-3-Methylmalate => 2-Oxobutanoate. 2-Oxobutanoate + CO2 + NADH + H+ <=> D-erythro-3-Methylmalate + NAD+ (R00994, EC 1.1.1.85). Catalysed by 3-isopropylmalate dehydrogenase: leuB (ACOKFG_12380).

[Further reactions]
* Pyruvate => (S)-2-Acetolactate. (S)-2-Acetolactate + CO2 <=> 2 Pyruvate (R00226, EC 2.2.1.6). Catalysed by acetolactate synthase I/II/III large subunit: ilvB (ACOKFG_12425); acetolactate synthase I/III small subunit: ilvN (ACOKFG_12415).
* 2-Oxobutanoate => (S)-2-Aceto-2-hydroxybutanoate. Pyruvate + 2-Oxobutanoate <=> (S)-2-Aceto-2-hydroxybutanoate + CO2 (R08648, EC 2.2.1.6). Catalysed by acetolactate synthase I/II/III large subunit: ilvB; acetolactate synthase I/III small subunit: ilvN.
* N-Acetyl-L-glutamate 5-phosphate => N-Acetyl-L-glutamate 5-semialdehyde. N-Acetyl-L-glutamate 5-semialdehyde + Orthophosphate + NADP+ <=> N-Acetyl-L-glutamate 5-phosphate + NADPH + H+ (R03443, EC 1.2.1.38). Catalysed by N-acetyl-gamma-glutamyl-phosphate reductase: argC (ACOKFG_00935).
* alpha-Isopropylmalate => 2-Isopropylmaleate. alpha-Isopropylmalate <=> 2-Isopropylmaleate + H2O (R03968, EC 4.2.1.33). Catalysed by 3-isopropylmalate/(R)-2-methylmalate dehydratase small subunit: leuD.
* 2-Isopropylmaleate => (2R,3S)-3-Isopropylmalate. (2R,3S)-3-Isopropylmalate <=> 2-Isopropylmaleate + H2O (R04001, EC 4.2.1.33). Catalysed by 3-isopropylmalate/(R)-2-methylmalate dehydratase small subunit: leuD.
* (2R,3S)-3-Isopropylmalate => (2S)-2-Isopropyl-3-oxosuccinate. (2R,3S)-3-Isopropylmalate + NAD+ <=> (2S)-2-Isopropyl-3-oxosuccinate + NADH + H+ (R04426, EC 1.1.1.85). Catalysed by 3-isopropylmalate dehydrogenase: leuB.
* 2-Oxoglutarate => Succinyl-CoA. 2-Oxoglutarate + CoA + NAD+ <=> Succinyl-CoA + CO2 + NADH + H+ (R08549, EC 1.2.1.105). Catalysed by dihydrolipoyl dehydrogenase: lpdA (ACOKFG_09045), lpdA (ACOKFG_12590); 2-oxoglutarate dehydrogenase E2 component (dihydrolipoamide succinyltransferase): odhB (ACOKFG_06035).
* 2-Oxoadipate => Glutaryl-CoA. 2-Oxoadipate + CoA + NAD+ <=> Glutaryl-CoA + CO2 + NADH + H+ (R01933, EC 1.2.1.-). Catalysed by dihydrolipoyl dehydrogenase: lpdA; 2-oxoglutarate dehydrogenase E2 component (dihydrolipoamide succinyltransferase): odhB.
* Pyruvate => Acetyl-CoA. Pyruvate + CoA + NAD+ <=> Acetyl-CoA + CO2 + NADH + H+ (R00209, EC 1.2.1.104). Catalysed by dihydrolipoyl dehydrogenase: lpdA.
* 3-Methyl-2-oxobutanoic acid => 2-Methylpropanoyl-CoA. 3-Methyl-2-oxobutanoic acid + CoA + NAD+ <=> 2-Methylpropanoyl-CoA + CO2 + NADH + H+ (R01210, EC 1.2.1.25). Catalysed by dihydrolipoyl dehydrogenase: lpdA.
* (S)-3-Methyl-2-oxopentanoic acid => (S)-2-Methylbutanoyl-CoA. (S)-3-Methyl-2-oxopentanoic acid + CoA + NAD+ <=> (S)-2-Methylbutanoyl-CoA + CO2 + NADH + H+ (R03171, EC 1.2.1.25). Catalysed by dihydrolipoyl dehydrogenase: lpdA.
* alpha-Isopropylmalate => (2R,3S)-3-Isopropylmalate. (2R,3S)-3-Isopropylmalate <=> alpha-Isopropylmalate (R10170, EC 4.2.1.33). Catalysed by 3-isopropylmalate/(R)-2-methylmalate dehydratase small subunit: leuD.
* (2R,3S)-3-Isopropylmalate => 4-Methyl-2-oxopentanoate. (2R,3S)-3-Isopropylmalate + NAD+ <=> 4-Methyl-2-oxopentanoate + CO2 + NADH + H+ (R10052, EC 1.1.1.85). Catalysed by 3-isopropylmalate dehydrogenase: leuB.
* 4-Methyl-2-oxopentanoate => 3-Methylbutanoyl-CoA. 4-Methyl-2-oxopentanoate + CoA + NAD+ <=> 3-Methylbutanoyl-CoA + CO2 + NADH + H+ (R01651, EC 1.2.1.25). Catalysed by dihydrolipoyl dehydrogenase: lpdA.

[Modules complete in this genome]
* Isoleucine biosynthesis, pyruvate => 2-oxobutanoate (M00535)
